A KEGG organism pathway
Organism: Candidatus Formimonas warabiya (Prokaryotes > Bacteria > Clostridia > Formimonas) (part 5 of 7)
Genes are placed on KEGG's reference pathway by orthology. The organism may not use every step.

Further reactions
  Acetate <=> Acetyl-CoA. ATP + Acetate + CoA <=> AMP + Diphosphate + Acetyl-CoA (R00235, EC 6.2.1.1). Catalysed by acetyl-CoA synthetase: DCMF_24555.
  Acetyl-CoA <=> 5-Methyl-5,6,7,8-tetrahydromethanopterin. Acetyl-CoA + 5,6,7,8-Tetrahydromethanopterin <=> CoA + 5-Methyl-5,6,7,8-tetrahydromethanopterin + CO (R09096). Catalysed by acetyl-CoA decarbonylase/synthase, CODH/ACS complex subunit delta: DCMF_05845; acetyl-CoA decarbonylase/synthase, CODH/ACS complex subunit gamma: DCMF_05860.
  2-Oxo-3-hydroxy-4-phosphobutanoate <=> O-Phospho-4-hydroxy-L-threonine. O-Phospho-4-hydroxy-L-threonine + 2-Oxoglutarate <=> 2-Oxo-3-hydroxy-4-phosphobutanoate + L-Glutamate (R05085, EC 2.6.1.52). Catalysed by phosphoserine aminotransferase: DCMF_01075.
  Fumarate <=> Succinate. Fumarate + Coenzyme M + Coenzyme B <=> Succinate + Coenzyme M 7-mercaptoheptanoylthreonine-phosphate heterodisulfide (R10660, EC 1.3.4.1). Catalysed by fumarate reductase (CoM/CoB) subunit A: DCMF_09465; fumarate reductase (CoM/CoB) subunit B: DCMF_14880.
  Cadaverine <=> 5-Aminopentanal. Cadaverine + 2-Oxoglutarate <=> 5-Aminopentanal + L-Glutamate (R12214, EC 2.6.1.82). Catalysed by putrescine aminotransferase: DCMF_16890.
  Thiamine <=> Thiamin diphosphate. ATP + Thiamine <=> AMP + Thiamin diphosphate (R00619, EC 2.7.6.2). Catalysed by thiamine pyrophosphokinase: DCMF_07760.
  2-trans,6-trans-Farnesal <=> Farnesoic acid. 2-trans,6-trans-Farnesal + NAD+ + H2O <=> Farnesoic acid + NADH + H+ (R08146, EC 1.2.1.3). Catalysed by aldehyde dehydrogenase (NAD+): DCMF_09045.
  N-Carbamoyl-L-aspartate <=> (S)-Dihydroorotate. (S)-Dihydroorotate + H2O <=> N-Carbamoyl-L-aspartate (R01993, EC 3.5.2.3). Catalysed by dihydroorotase: DCMF_22585.
  (S)-Dihydroorotate <=> Orotate. (S)-Dihydroorotate + NAD+ <=> Orotate + H+ + NADH (R01869, EC 1.3.1.14). Catalysed by dihydroorotate dehydrogenase electron transfer subunit: DCMF_18525, DCMF_22630.
  Orotate + 5-Phospho-alpha-D-ribose 1-diphosphate <=> Orotidine 5'-phosphate. Orotidine 5'-phosphate + Diphosphate <=> Orotate + 5-Phospho-alpha-D-ribose 1-diphosphate (R01870, EC 2.4.2.10). Catalysed by orotate phosphoribosyltransferase: DCMF_08845, DCMF_22620.
  Orotidine 5'-phosphate <=> UMP. Orotidine 5'-phosphate <=> UMP + CO2 (R00965, EC 4.1.1.23). Catalysed by orotidine-5'-phosphate decarboxylase: DCMF_08850.
  Dethiobiotin <=> Biotin. Dethiobiotin + Sulfur donor + 2 S-Adenosyl-L-methionine + 2 e- + 2 H+ <=> Biotin + 2 L-Methionine + 2 5'-Deoxyadenosine (R01078, EC 2.8.1.6). Catalysed by biotin synthase: DCMF_18875.
  Maleamate <=> Maleic acid. Maleic acid + Ammonia <=> Maleamate + H2O (R03540, EC 3.5.1.107). Catalysed by maleamate amidohydrolase: DCMF_20055, DCMF_20060, DCMF_22905.
  Maleic acid <=> Fumarate (R01087, EC 5.2.1.1). Catalysed by maleate isomerase: DCMF_00915.
  7,8-Dihydroneopterin 3'-triphosphate <=> 6-Pyruvoyltetrahydropterin. 7,8-Dihydroneopterin 3'-triphosphate <=> 6-Pyruvoyltetrahydropterin + Triphosphate (R04286, EC 4.2.3.12). Catalysed by 6-pyruvoyltetrahydropterin/6-carboxytetrahydropterin synthase: DCMF_05690.
  (2S)-3-Sulfolactaldehyde <=> (S)-3-Sulfolactate. (2S)-3-Sulfolactaldehyde + NADP+ + H2O <=> (S)-3-Sulfolactate + NADPH + H+ (R11678, EC 1.2.1.97). Catalysed by 3-sulfolactaldehyde dehydrogenase: DCMF_14120.
  D-Glyceraldehyde <=> D-Glycerate. D-Glyceraldehyde + H2O + Oxidized ferredoxin <=> D-Glycerate + H+ + Reduced ferredoxin (R08571, EC 1.2.7.5). Catalysed by aldehyde:ferredoxin oxidoreductase: DCMF_21845.
  Propanoyl-CoA <=> Propenoyl-CoA. Electron-transferring flavoprotein + Propanoyl-CoA <=> Reduced electron-transferring flavoprotein + Propenoyl-CoA (R04432, EC 1.3.8.1). Catalysed by butyryl-CoA dehydrogenase: DCMF_24525, DCMF_27835.
  3-Oxopropanoate <=> Acetyl-CoA. 3-Oxopropanoate + CoA + NAD+ <=> Acetyl-CoA + CO2 + NADH + H+ (R00705, EC 1.2.1.18, 1.2.1.27). Catalysed by malonate-semialdehyde dehydrogenase (acetylating) / methylmalonate-semialdehyde dehydrogenase: DCMF_00550.
  3-Oxopropanoate <=> Acetyl-CoA. 3-Oxopropanoate + CoA + NADP+ <=> Acetyl-CoA + CO2 + NADPH + H+ (R00706, EC 1.2.1.18). Catalysed by malonate-semialdehyde dehydrogenase (acetylating) / methylmalonate-semialdehyde dehydrogenase: DCMF_00550.
  O-Phospho-L-homoserine <=> L-Threonine. O-Phospho-L-homoserine + H2O <=> L-Threonine + Orthophosphate (R01466, EC 4.2.3.1). Catalysed by threonine synthase: DCMF_01635, DCMF_08675.
  Pantothenate <=> D-4'-Phosphopantothenate. ATP + Pantothenate <=> ADP + D-4'-Phosphopantothenate (R03018, EC 2.7.1.33). Catalysed by type III pantothenate kinase: DCMF_21945.
  Methylamine <=> 2-(Methylthio)ethanesulfonate. Methylamine + Coenzyme M <=> Ammonia + 2-(Methylthio)ethanesulfonate (R09998, EC 2.1.1.248). Catalysed by methylamine---corrinoid protein Co-methyltransferase: DCMF_02210, DCMF_07385, DCMF_08180, DCMF_08800, DCMF_08825, DCMF_12475, DCMF_12480, DCMF_14680, DCMF_24475.
  Dimethylamine <=> 2-(Methylthio)ethanesulfonate. Dimethylamine + Coenzyme M <=> 2-(Methylthio)ethanesulfonate + Methylamine (R09999, EC 2.1.1.249). Catalysed by dimethylamine---corrinoid protein Co-methyltransferase: DCMF_06200, DCMF_16340, DCMF_21085, DCMF_23055, DCMF_25380, DCMF_25995, DCMF_28300; dimethylamine corrinoid protein: DCMF_05630, DCMF_10985, DCMF_16355, DCMF_19825, DCMF_24470, DCMF_26285, DCMF_26310, DCMF_27865, DCMF_28335.
  Trimethylamine <=> 2-(Methylthio)ethanesulfonate. Trimethylamine + Coenzyme M <=> 2-(Methylthio)ethanesulfonate + Dimethylamine (R09124, EC 2.1.1.250). Catalysed by trimethylamine---corrinoid protein Co-methyltransferase: DCMF_00210, DCMF_00225, DCMF_02065, DCMF_02105, DCMF_05610, DCMF_06205, DCMF_06230, DCMF_06235, DCMF_07250, DCMF_07255, DCMF_07870, DCMF_07910, DCMF_07915, DCMF_07920, DCMF_07925, DCMF_08525, DCMF_08760, DCMF_09440, DCMF_11255, DCMF_12000, DCMF_13330, DCMF_14495, DCMF_16350, DCMF_16360, DCMF_16365, DCMF_16680, DCMF_17630, DCMF_17650, DCMF_17660, DCMF_17810, DCMF_17820, DCMF_18330, DCMF_18335, DCMF_18655, DCMF_18670, DCMF_19865, DCMF_20225, DCMF_20245, DCMF_20250, DCMF_21070, DCMF_21100, DCMF_21105, DCMF_21695, DCMF_21700, DCMF_21750, DCMF_21825, DCMF_22685, DCMF_23050, DCMF_23070, DCMF_23075, DCMF_23100, DCMF_23110, DCMF_23845, DCMF_23850, DCMF_23855, DCMF_24220, DCMF_24225, DCMF_24230, DCMF_25365, DCMF_25370, DCMF_25375, DCMF_25980, DCMF_25985, DCMF_25990, DCMF_26100, DCMF_26410, DCMF_26415, DCMF_26420, DCMF_26475, DCMF_26495, DCMF_26500, DCMF_26685, DCMF_26695, DCMF_26730, DCMF_26820, DCMF_26835, DCMF_26935, DCMF_26950, DCMF_27005, DCMF_27505, DCMF_27510, DCMF_27575, DCMF_28170, DCMF_28175, DCMF_28200, DCMF_28325, DCMF_28330, DCMF_28340, DCMF_28780; trimethylamine corrinoid protein: DCMF_02205, DCMF_07390, DCMF_08805, DCMF_12465, DCMF_12470, DCMF_14685, DCMF_23065, DCMF_23265, DCMF_25760, DCMF_26005, DCMF_28310.
  D-Altronate <=> 2-Dehydro-3-deoxy-D-gluconate. D-Altronate <=> 2-Dehydro-3-deoxy-D-gluconate + H2O (R01540, EC 4.2.1.7). Catalysed by altronate dehydratase small subunit: DCMF_00430, DCMF_06405; altronate dehydratase large subunit: DCMF_00420, DCMF_06400.
  L-Serine <=> Pyruvate. L-Serine <=> Pyruvate + Ammonia (R00220, EC 4.3.1.17). Catalysed by L-serine dehydratase: DCMF_10775, DCMF_10780, DCMF_25725.
  3-Aminopropanal <=> beta-Alanine. 3-Aminopropanal + NAD+ + H2O <=> beta-Alanine + NADH + H+ (R00904, EC 1.2.1.3). Catalysed by aldehyde dehydrogenase (NAD+): DCMF_09045.
  L-Glutamate + L-Cysteine <=> gamma-L-Glutamyl-L-cysteine. ATP + L-Glutamate + L-Cysteine <=> ADP + Orthophosphate + gamma-L-Glutamyl-L-cysteine (R00894, EC 6.3.2.2). Catalysed by glutamate---cysteine ligase: DCMF_00990.
  Decaprenol phosphate + UDP-N-acetyl-D-glucosamine <=> GlcNAc-pyrophosphoryldecaprenol. UDP-N-acetyl-D-glucosamine + Decaprenol phosphate <=> UMP + GlcNAc-pyrophosphoryldecaprenol (R12075, EC 2.7.8.35). Catalysed by UDP-GlcNAc:undecaprenyl-phosphate/decaprenyl-phosphate GlcNAc-1-phosphate transferase: DCMF_15200.
  1D-myo-Inositol 3-phosphate <=> myo-Inositol. 1D-myo-Inositol 3-phosphate + H2O <=> myo-Inositol + Orthophosphate (R01187, EC 3.1.3.25). Catalysed by myo-inositol-1(or 4)-monophosphatase: DCMF_19495.
  N4-Acetylaminobutanal <=> 4-Acetamidobutanoate. N4-Acetylaminobutanal + NAD+ + H2O <=> 4-Acetamidobutanoate + NADH + H+ (R05050, EC 1.2.1.3). Catalysed by aldehyde dehydrogenase (NAD+): DCMF_09045.
  UDP-alpha-D-galactose <=> UDP-glucose. UDP-glucose <=> UDP-alpha-D-galactose (R00291, EC 5.1.3.2). Catalysed by UDP-glucose 4-epimerase: DCMF_06555, DCMF_25835.
  2-Oxo-2,3-dihydrofuran-5-acetate <=> 3-Oxoadipate. 2-Oxo-2,3-dihydrofuran-5-acetate + H2O <=> 3-Oxoadipate (R02991, EC 3.1.1.24). Catalysed by 3-oxoadipate enol-lactonase: DCMF_10875.
  1-Acyl-sn-glycerol 3-phosphate <=> Phosphatidate. Phosphatidate + CoA <=> 1-Acyl-sn-glycerol 3-phosphate + Acyl-CoA (R02241, EC 2.3.1.51). Catalysed by 1-acyl-sn-glycerol-3-phosphate acyltransferase: DCMF_04305.
  2,5-Dioxopentanoate <=> 2-Oxoglutarate. 2,5-Dioxopentanoate + NADP+ + H2O <=> 2-Oxoglutarate + NADPH + H+ (R00264, EC 1.2.1.3). Catalysed by aldehyde dehydrogenase (NAD+): DCMF_09045.
  Ectoine <=> N(alpha)-Acetyl-L-2,4-diaminobutyrate. Ectoine + H2O <=> N(alpha)-Acetyl-L-2,4-diaminobutyrate (R09800, EC 3.5.4.44). Catalysed by ectoine hydrolase: DCMF_21820.
  4-Aminobutanoate <=> Succinate semialdehyde. 4-Aminobutanoate + 2-Oxoglutarate <=> Succinate semialdehyde + L-Glutamate (R01648, EC 2.6.1.19). Catalysed by 4-aminobutyrate aminotransferase / (S)-3-amino-2-methylpropionate transaminase / 5-aminovalerate transaminase: DCMF_23085, DCMF_28960.
  Methanol <=> 2-(Methylthio)ethanesulfonate. Methanol + Coenzyme M <=> 2-(Methylthio)ethanesulfonate + H2O (R09098, EC 2.1.1.246, 2.1.1.90). Catalysed by methanol---5-hydroxybenzimidazolylcobamide Co-methyltransferase: DCMF_12970; [methyl-Co(III) methanol/glycine betaine-specific corrinoid protein]:coenzyme M methyltransferase: DCMF_12445, DCMF_12460; methanol corrinoid protein: DCMF_27820.
  alpha-D-Glucose 6-phosphate <=> D-Glucose 1-phosphate. D-Glucose 1-phosphate <=> alpha-D-Glucose 6-phosphate (R00959, EC 5.4.2.2). Catalysed by phosphomannomutase / phosphoglucomutase: DCMF_10800.
  4,5-Dihydroxyphthalate <=> 3,4-Dihydroxybenzoate. 4,5-Dihydroxyphthalate <=> 3,4-Dihydroxybenzoate + CO2 (R01635, EC 4.1.1.55). Catalysed by 4,5-dihydroxyphthalate decarboxylase: DCMF_22740.
  Fe-coproporphyrin III <=> Heme. Fe-coproporphyrin III + 2 S-Adenosyl-L-methionine <=> Heme + 2 CO2 + 2 5'-Deoxyadenosine + 2 L-Methionine (R12002, EC 1.3.98.6). Catalysed by AdoMet-dependent heme synthase: DCMF_06455, DCMF_27220.
  L-Arogenate <=> L-Phenylalanine. L-Arogenate <=> L-Phenylalanine + H2O + CO2 (R00691, EC 4.2.1.51). Catalysed by prephenate dehydratase: DCMF_10740.
  L-Histidine <=> D-Histidine (R12313, EC 5.1.1.24). Catalysed by histidine racemase: DCMF_00910, DCMF_25690.
  L-Glutamate 5-semialdehyde <=> L-Glutamate. L-Glutamate 5-semialdehyde + NADP+ + H2O <=> L-Glutamate + NADPH + H+ (R13148, EC 1.2.1.88). Catalysed by 1-pyrroline-5-carboxylate dehydrogenase: DCMF_08400, DCMF_14125, DCMF_26880.
  2,4-Diacetamido-2,4,6-trideoxy-D-mannopyranose <=> N,N'-Diacetyllegionaminate. 2,4-Diacetamido-2,4,6-trideoxy-D-mannopyranose + Phosphoenolpyruvate + H2O <=> N,N'-Diacetyllegionaminate + Orthophosphate (R10304, EC 2.5.1.101). Catalysed by N,N'-diacetyllegionaminate synthase: DCMF_13725.
  CO <=> Acetyl-CoA. Acetyl-CoA + Tetrahydrosarcinapterin <=> CoA + 5-Methyl-H4SPT + CO (R10219). Catalysed by acetyl-CoA decarbonylase/synthase, CODH/ACS complex subunit delta: DCMF_05845; acetyl-CoA decarbonylase/synthase, CODH/ACS complex subunit gamma: DCMF_05860.
  Hexadecanoic acid <=> Palmitoyl-CoA. ATP + Hexadecanoic acid + CoA <=> AMP + Palmitoyl-CoA + Diphosphate (R01280, EC 6.2.1.3). Catalysed by long-chain-fatty-acid---CoA ligase: DCMF_03050, DCMF_20590.
  Ubiquinone + NADH + H+ => Ubiquinol + NAD+. Ubiquinone + NADH + H+ + 4 H+ <=> Ubiquinol + NAD+ + 4 H+ (R11945, EC 7.1.1.2). Catalysed by NADH-quinone oxidoreductase subunit B: DCMF_27695; NADH-quinone oxidoreductase subunit C: DCMF_27700; NADH-quinone oxidoreductase subunit D: DCMF_27705; NADH-quinone oxidoreductase subunit E: DCMF_01605; NADH-quinone oxidoreductase subunit F: DCMF_01500, DCMF_07655; NADH-quinone oxidoreductase subunit G: DCMF_14070; NADH-quinone oxidoreductase subunit H: DCMF_27710; NADH-quinone oxidoreductase subunit I: DCMF_27715; NADH-quinone oxidoreductase subunit K: DCMF_27725; NADH-quinone oxidoreductase subunit L: DCMF_27730; NADH-quinone oxidoreductase subunit M: DCMF_27735; NADH-quinone oxidoreductase subunit N: DCMF_27740; NAD(P)H-quinone oxidoreductase subunit 6: DCMF_27720.
  D-Ribose 5-phosphate <=> 5-Phospho-alpha-D-ribose 1-diphosphate. ATP + D-Ribose 5-phosphate <=> AMP + 5-Phospho-alpha-D-ribose 1-diphosphate (R01049, EC 2.7.6.1). Catalysed by ribose-phosphate pyrophosphokinase: DCMF_21440.
  ADP + Orthophosphate <=> ATP + H2O. ATP + H2O <=> ADP + Orthophosphate (R00086, EC 3.6.1.15). Catalysed by nucleoside-triphosphatase: DCMF_09155.
  D-Ribose 5-phosphate + D-Glyceraldehyde 3-phosphate + L-Glutamine <=> Pyridoxal phosphate. D-Ribose 5-phosphate + D-Glyceraldehyde 3-phosphate + L-Glutamine <=> Pyridoxal phosphate + L-Glutamate + 3 H2O + Orthophosphate (R10089, EC 4.3.3.6). Catalysed by pyridoxal 5'-phosphate synthase pdxS subunit: DCMF_18080, DCMF_27655; pyridoxal 5'-phosphate synthase pdxT subunit: DCMF_18085, DCMF_27660.
  2-Oxoadipate <=> Glutaryl-CoA. 2-Oxoadipate + CoA + NAD+ <=> Glutaryl-CoA + CO2 + NADH + H+ (R01933, EC 1.2.1.-). Catalysed by dihydrolipoyl dehydrogenase: DCMF_01220, DCMF_21785.
  Malonyl-[acyl-carrier protein] + Hexadecanoyl-[acp] <=> 3-Oxostearoyl-[acp]. Hexadecanoyl-[acp] + Malonyl-[acyl-carrier protein] <=> 3-Oxostearoyl-[acp] + Acyl-carrier protein + CO2 (R07762, EC 2.3.1.179). Catalysed by 3-oxoacyl-[acyl-carrier-protein] synthase II: DCMF_07560.
  3-Oxostearoyl-[acp] <=> (3R)-3-Hydroxyoctadecanoyl-[acyl-carrier protein]. 3-Oxostearoyl-[acp] + NADPH + H+ <=> (3R)-3-Hydroxyoctadecanoyl-[acyl-carrier protein] + NADP+ (R07763, EC 1.1.1.100). Catalysed by 3-oxoacyl-[acyl-carrier protein] reductase: DCMF_02380, DCMF_07575, DCMF_25180, DCMF_25215, DCMF_27075.
  (3R)-3-Hydroxyoctadecanoyl-[acyl-carrier protein] <=> (2E)-Octadecenoyl-[acp]. (3R)-3-Hydroxyoctadecanoyl-[acyl-carrier protein] <=> (2E)-Octadecenoyl-[acp] + H2O (R07764, EC 2.3.1.-, 4.2.1.-). Catalysed by 3-hydroxyacyl-[acyl-carrier-protein] dehydratase: DCMF_15205.
  (2E)-Octadecenoyl-[acp] <=> Octadecanoyl-[acyl-carrier protein]. (2E)-Octadecenoyl-[acp] + NADH + H+ <=> Octadecanoyl-[acyl-carrier protein] + NAD+ (R07765, EC 1.3.1.9). Catalysed by enoyl-[acyl-carrier protein] reductase II: DCMF_07585.
  Octanoic acid <=> [Lipoyl-carrier protein E2]-N6-octanoyl-L-lysine. ATP + Octanoic acid + Lipoyl-carrier protein E2 <=> [Lipoyl-carrier protein E2]-N6-octanoyl-L-lysine + AMP + Diphosphate (R12429, EC 6.3.1.20). Catalysed by lipoate---protein ligase: DCMF_01250, DCMF_14635.
  CoA <=> Acyl-carrier protein. CoA + Apo-[acyl-carrier protein] <=> Adenosine 3',5'-bisphosphate + Acyl-carrier protein (R01625, EC 2.7.8.7). Catalysed by holo-[acyl-carrier protein] synthase: DCMF_13150.
  Pantetheine 4'-phosphate <=> Dephospho-CoA. Dephospho-CoA + H2O <=> Pantetheine 4'-phosphate + AMP (R03036, EC 3.6.1.9). Catalysed by nucleoside triphosphate diphosphatase: DCMF_21475.
  Butanoyl-CoA <=> Acetoacetyl-CoA. Butanoyl-CoA + Acetoacetate <=> Butanoic acid + Acetoacetyl-CoA (R01365, EC 2.8.3.9). Catalysed by acetate CoA/acetoacetate CoA-transferase alpha subunit: DCMF_21075, DCMF_26135; acetate CoA/acetoacetate CoA-transferase beta subunit: DCMF_26140.
  Acetoacetyl-CoA <=> Acetoacetate. Acetoacetyl-CoA + Acetate <=> Acetoacetate + Acetyl-CoA (R01359, EC 2.8.3.8). Catalysed by acetate CoA/acetoacetate CoA-transferase alpha subunit: DCMF_21075, DCMF_26135; acetate CoA/acetoacetate CoA-transferase beta subunit: DCMF_26140; acetate CoA-transferase: DCMF_03675.
  Acetoacetyl-CoA <=> (S)-3-Hydroxybutanoyl-CoA. (S)-3-Hydroxybutanoyl-CoA + NADP+ <=> Acetoacetyl-CoA + NADPH + H+ (R01976, EC 1.1.1.157). Catalysed by 3-hydroxybutyryl-CoA dehydrogenase: DCMF_04050, DCMF_06345, DCMF_17480, DCMF_19265, DCMF_27855.
  3-Oxopropanoate <=> beta-Alanine. beta-Alanine + 2-Oxoglutarate <=> 3-Oxopropanoate + L-Glutamate (R00908, EC 2.6.1.19, 2.6.1.55). Catalysed by 4-aminobutyrate aminotransferase / (S)-3-amino-2-methylpropionate transaminase / 5-aminovalerate transaminase: DCMF_23085, DCMF_28960; taurine---2-oxoglutarate transaminase: DCMF_09255.
  Propanoyl-CoA <=> Propanoyl phosphate. Propanoyl-CoA + Orthophosphate <=> Propanoyl phosphate + CoA (R00921, EC 2.3.1.8). Catalysed by putative phosphotransacetylase: DCMF_11510, DCMF_13860, DCMF_27360.
  2,5-Dichloro-4-oxohex-2-enedioate <=> 2,5-Dichloro-carboxymethylenebut-2-en-4-olide. 2,5-Dichloro-carboxymethylenebut-2-en-4-olide + H2O <=> 2,5-Dichloro-4-oxohex-2-enedioate (R06835, EC 3.1.1.45). Catalysed by carboxymethylenebutenolidase: DCMF_08045.
  Fumarate <=> L-Aspartate. L-Aspartate <=> Fumarate + Ammonia (R00490, EC 4.3.1.1). Catalysed by aspartate ammonia-lyase: DCMF_09000, DCMF_27790.
  L-Glutamate <=> L-Glutamine. L-Glutamine + H2O <=> L-Glutamate + Ammonia (R00256, EC 6.3.5.5). Catalysed by carbamoyl-phosphate synthase large subunit: DCMF_08855, DCMF_13720, DCMF_20660, DCMF_23000; carbamoyl-phosphate synthase small subunit: DCMF_08860.
  2-Oxoglutaramate <=> 2-Oxoglutarate. 2-Oxoglutaramate + H2O <=> 2-Oxoglutarate + Ammonia (R00269, EC 3.5.1.3). Catalysed by omega-amidase: DCMF_03025, DCMF_05785.
  L-Glutamate <=> D-Glutamate (R00260, EC 5.1.1.3). Catalysed by glutamate racemase: DCMF_17745.
  2-Oxoglutarate <=> L-Glutamate. 2 L-Glutamate + NADP+ <=> L-Glutamine + 2-Oxoglutarate + NADPH + H+ (R00114, EC 1.4.1.13). Catalysed by glutamate synthase (NADPH) large chain: DCMF_21380; glutamate synthase (NADPH) small chain: gltD.
  L-Glutamate <=> (S)-1-Pyrroline-5-carboxylate. (S)-1-Pyrroline-5-carboxylate + NAD+ + 2 H2O <=> L-Glutamate + NADH + H+ (R00707, EC 1.2.1.88). Catalysed by 1-pyrroline-5-carboxylate dehydrogenase: DCMF_08400, DCMF_14125, DCMF_26880.
  L-erythro-4-Hydroxyglutamate <=> L-1-Pyrroline-3-hydroxy-5-carboxylate. L-1-Pyrroline-3-hydroxy-5-carboxylate + NAD+ + 2 H2O <=> L-erythro-4-Hydroxyglutamate + NADH + H+ (R04444, EC 1.2.1.88). Catalysed by 1-pyrroline-5-carboxylate dehydrogenase: DCMF_08400, DCMF_14125, DCMF_26880.
  L-erythro-4-Hydroxyglutamate <=> L-1-Pyrroline-3-hydroxy-5-carboxylate. L-1-Pyrroline-3-hydroxy-5-carboxylate + NADP+ + 2 H2O <=> L-erythro-4-Hydroxyglutamate + NADPH + H+ (R04445, EC 1.2.1.88). Catalysed by 1-pyrroline-5-carboxylate dehydrogenase: DCMF_08400, DCMF_14125, DCMF_26880.
  L-erythro-4-Hydroxyglutamate <=> L-4-Hydroxyglutamate semialdehyde. L-erythro-4-Hydroxyglutamate + NADH + H+ <=> L-4-Hydroxyglutamate semialdehyde + NAD+ + H2O (R05051, EC 1.2.1.88). Catalysed by 1-pyrroline-5-carboxylate dehydrogenase: DCMF_08400, DCMF_14125, DCMF_26880.
  Glyoxylate <=> Glycolate. Glycolate + Acceptor <=> Glyoxylate + Reduced acceptor (R00476, EC 1.1.99.14). Catalysed by glycolate dehydrogenase FAD-linked subunit: DCMF_00565, DCMF_09365, DCMF_17350, DCMF_24480, DCMF_25250, DCMF_28385; glycolate dehydrogenase iron-sulfur subunit: DCMF_00570, DCMF_09360, DCMF_17345, DCMF_24485, DCMF_25255, DCMF_27030, DCMF_28390.
  Pyridoxine <=> Pyridoxine phosphate. ATP + Pyridoxine <=> ADP + Pyridoxine phosphate (R01909, EC 2.7.1.35). Catalysed by pyridoxine kinase: DCMF_15965.
  Glycine <=> L-2-Amino-3-oxobutanoic acid. Acetyl-CoA + Glycine <=> CoA + L-2-Amino-3-oxobutanoic acid (R00371, EC 2.3.1.29). Catalysed by glycine C-acetyltransferase: DCMF_12275, DCMF_21715.
  Glycine <=> L-Threonine. L-Threonine <=> Glycine + Acetaldehyde (R00751, EC 4.1.2.48). Catalysed by threonine aldolase: DCMF_18785, DCMF_21830.
  L-Threonine <=> L-2-Amino-3-oxobutanoic acid. L-Threonine + NAD+ <=> L-2-Amino-3-oxobutanoic acid + NADH + H+ (R01465, EC 1.1.1.103). Catalysed by threonine 3-dehydrogenase: DCMF_21705.
  Ammonia <=> Hydroxylamine. Ammonia + NAD+ + H2O <=> Hydroxylamine + NADH + H+ (R00143, EC 1.7.99.1). Catalysed by hydroxylamine reductase: DCMF_15840.
  Ammonia <=> Carbamoyl phosphate. ATP + Ammonia + HCO3- <=> ADP + Carbamoyl phosphate + H2O (R00150, EC 2.7.2.2). Catalysed by carbamate kinase: DCMF_08985.
  Acetate <=> Acetyl-CoA. ATP + Acetate + CoA <=> ADP + Acetyl-CoA + Orthophosphate (R00229, EC 6.2.1.13). Catalysed by acetate---CoA ligase (ADP-forming) subunit alpha: DCMF_24175; acetate---CoA ligase (ADP-forming) subunit beta: DCMF_24170; acetate---CoA ligase (ADP-forming): DCMF_06375, DCMF_26345, DCMF_26435, DCMF_28380.
  Acetate <=> Acetyl adenylate. ATP + Acetate <=> Diphosphate + Acetyl adenylate (R00316, EC 6.2.1.1). Catalysed by acetyl-CoA synthetase: DCMF_24555.
  Acetyl adenylate <=> Acetyl-CoA. Acetyl adenylate + CoA <=> AMP + Acetyl-CoA (R00236, EC 6.2.1.1). Catalysed by acetyl-CoA synthetase: DCMF_24555.
  Acetaldehyde <=> Acetate. Acetaldehyde + NAD+ + H2O <=> Acetate + NADH + H+ (R00710, EC 1.2.1.3). Catalysed by aldehyde dehydrogenase (NAD+): DCMF_09045.
  Acetaldehyde <=> Acetate. Acetaldehyde + NADP+ + H2O <=> Acetate + NADPH + H+ (R00711, EC 1.2.1.-). Catalysed by aldehyde dehydrogenase: DCMF_08405.
  Acetaldehyde <=> Phosphonoacetaldehyde. Phosphonoacetaldehyde + H2O <=> Acetaldehyde + Orthophosphate (R00747, EC 3.11.1.1). Catalysed by phosphonoacetaldehyde hydrolase: DCMF_19500.
  Methylphosphonate <=> alpha-D-Ribose 1-methylphosphonate 5-triphosphate. ATP + Methylphosphonate <=> alpha-D-Ribose 1-methylphosphonate 5-triphosphate + Adenine (R10185, EC 2.7.8.37). Catalysed by alpha-D-ribose 1-methylphosphonate 5-triphosphate synthase subunit PhnL: DCMF_19450; alpha-D-ribose 1-methylphosphonate 5-triphosphate synthase subunit PhnI: DCMF_19430; alpha-D-ribose 1-methylphosphonate 5-triphosphate synthase subunit PhnH: DCMF_19425; alpha-D-ribose 1-methylphosphonate 5-triphosphate synthase subunit PhnG: DCMF_19420.
  alpha-D-Ribose 1-methylphosphonate 5-triphosphate <=> alpha-D-Ribose 1-methylphosphonate 5-phosphate. alpha-D-Ribose 1-methylphosphonate 5-triphosphate + H2O <=> alpha-D-Ribose 1-methylphosphonate 5-phosphate + Diphosphate (R10186, EC 3.6.1.63). Catalysed by alpha-D-ribose 1-methylphosphonate 5-triphosphate diphosphatase: DCMF_19475.
  alpha-D-Ribose 1-methylphosphonate 5-phosphate <=> alpha-D-Ribose 1,2-cyclic phosphate 5-phosphate. alpha-D-Ribose 1-methylphosphonate 5-phosphate + S-Adenosyl-L-methionine + Reduced acceptor <=> alpha-D-Ribose 1,2-cyclic phosphate 5-phosphate + Methane + L-Methionine + 5'-Deoxyadenosine + Acceptor (R10204, EC 4.7.1.1). Catalysed by alpha-D-ribose 1-methylphosphonate 5-phosphate C-P lyase: DCMF_19435.
  alpha-D-Ribose 1,2-cyclic phosphate 5-phosphate <=> D-Ribose 1,5-bisphosphate. alpha-D-Ribose 1,2-cyclic phosphate 5-phosphate + H2O <=> D-Ribose 1,5-bisphosphate (R10205, EC 3.1.4.55). Catalysed by phosphoribosyl 1,2-cyclic phosphate phosphodiesterase: DCMF_01440.
  (S)-Lactate <=> (R)-Lactate (R01450, EC 5.1.2.1). Catalysed by lactate racemase: DCMF_00425, DCMF_09370, DCMF_23090, DCMF_25220.
  Pyruvate <=> L-Cysteine. L-Cysteine + H2O <=> Hydrogen sulfide + Pyruvate + Ammonia (R00782, EC 4.4.1.13). Catalysed by cysteine-S-conjugate beta-lyase: DCMF_27530.
  L-Cystine <=> Thiocysteine. L-Cystine + H2O <=> Pyruvate + Ammonia + Thiocysteine (R02408, EC 4.4.1.13). Catalysed by cysteine-S-conjugate beta-lyase: DCMF_27530.
  D-Cysteine <=> Pyruvate. D-Cysteine + H2O <=> Hydrogen sulfide + Ammonia + Pyruvate (R01874, EC 4.4.1.15). Catalysed by D-cysteine desulfhydrase: DCMF_11670.
  L-Cysteine + [Enzyme]-cysteine <=> [Enzyme]-S-sulfanylcysteine. [Enzyme]-cysteine + L-Cysteine <=> [Enzyme]-S-sulfanylcysteine + L-Alanine (R07460, EC 2.8.1.7). Catalysed by cysteine desulfurase: DCMF_14570, DCMF_27290.
  Taurine <=> Sulfoacetaldehyde. Taurine + 2-Oxoglutarate <=> Sulfoacetaldehyde + L-Glutamate (R01684, EC 2.6.1.55). Catalysed by taurine---2-oxoglutarate transaminase: DCMF_09255.
  Phosphoenolpyruvate <=> Pyruvate. Nucleoside triphosphate + Pyruvate <=> NDP + Phosphoenolpyruvate (R02320, EC 2.7.1.40). Catalysed by pyruvate kinase: DCMF_00490, DCMF_01790.
  Oxaloacetate <=> L-Aspartate. L-Aspartate + H2O + Oxygen <=> Oxaloacetate + Ammonia + Hydrogen peroxide (R00357, EC 1.4.3.16). Catalysed by L-aspartate oxidase: DCMF_21665.
  Oxaloacetate <=> Pyruvate. Oxaloacetate + 2 Sodium cation <=> Pyruvate + CO2 + 2 Sodium cation (R12212, EC 7.2.4.2). Catalysed by carboxybiotin decarboxylase: DCMF_05730, DCMF_06310, DCMF_23020, DCMF_26050.
  N,N-Dimethylglycine <=> Betaine. Betaine + Co(I) corrinoid protein <=> N,N-Dimethylglycine + Methyl-Co(III) corrinoid protein (R12787, EC 2.1.1.376). Catalysed by glycine betaine---corrinoid protein Co-methyltransferase: DCMF_23125, DCMF_26765.
  L-Threonine O-3-phosphate <=> D-1-Aminopropan-2-ol O-phosphate. L-Threonine O-3-phosphate <=> D-1-Aminopropan-2-ol O-phosphate + CO2 (R06530, EC 4.1.1.81). Catalysed by threonine-phosphate decarboxylase: DCMF_28235.
  Glyoxylate <=> Glycolate. Glycolate + NAD+ <=> Glyoxylate + NADH + H+ (R00717, EC 1.1.1.29). Catalysed by glycerate dehydrogenase: DCMF_08160.
  2-Oxoglutarate <=> Succinyl-CoA. 2-Oxoglutarate + CoA + NAD+ <=> Succinyl-CoA + CO2 + NADH + H+ (R08549, EC 1.2.1.105). Catalysed by dihydrolipoyl dehydrogenase: DCMF_01220, DCMF_21785.
  5'-Methylthioadenosine <=> 5'-S-Methyl-5'-thioinosine. 5'-Methylthioadenosine + H2O <=> 5'-S-Methyl-5'-thioinosine + Ammonia (R09660, EC 3.5.4.31). Catalysed by 5-methylthioadenosine/S-adenosylhomocysteine deaminase: DCMF_07280, DCMF_14740, DCMF_14875.
  5'-S-Methyl-5'-thioinosine <=> S-Methyl-5-thio-D-ribose 1-phosphate. 5'-S-Methyl-5'-thioinosine + Orthophosphate <=> Hypoxanthine + S-Methyl-5-thio-D-ribose 1-phosphate (R09668, EC 2.4.2.44). Catalysed by 5'-methylthioinosine phosphorylase: DCMF_07295.
  4-Hydroxybutanoic acid <=> 4-Hydroxybutyryl-CoA. 4-Hydroxybutanoic acid + Acetyl-CoA <=> 4-Hydroxybutyryl-CoA + Acetate (R05336, EC 2.8.3.-). Catalysed by 4-hydroxybutyrate CoA-transferase: DCMF_24520.
  2-Methylpropanoyl-CoA <=> 2-Methylprop-2-enoyl-CoA. 2-Methylpropanoyl-CoA + Acceptor <=> 2-Methylprop-2-enoyl-CoA + Reduced acceptor (R02661, EC 1.3.8.1). Catalysed by butyryl-CoA dehydrogenase: DCMF_24525, DCMF_27835.
  (S)-Methylmalonate semialdehyde <=> Propanoyl-CoA. (S)-Methylmalonate semialdehyde + CoA + NAD+ <=> Propanoyl-CoA + CO2 + NADH + H+ (R00935, EC 1.2.1.27). Catalysed by malonate-semialdehyde dehydrogenase (acetylating) / methylmalonate-semialdehyde dehydrogenase: DCMF_00550.
  (S)-Methylmalonate semialdehyde <=> Methylmalonate. (S)-Methylmalonate semialdehyde + NAD+ + H2O <=> Methylmalonate + NADH + H+ (R03869, EC 1.2.1.3). Catalysed by aldehyde dehydrogenase (NAD+): DCMF_09045.
  (S)-Methylmalonate semialdehyde <=> L-3-Aminoisobutanoate. L-3-Aminoisobutanoate + 2-Oxoglutarate <=> (S)-Methylmalonate semialdehyde + L-Glutamate (R04188, EC 2.6.1.22). Catalysed by 4-aminobutyrate aminotransferase / (S)-3-amino-2-methylpropionate transaminase / 5-aminovalerate transaminase: DCMF_23085, DCMF_28960.
  L-Phenylalanine <=> 2-Phenylacetamide. L-Phenylalanine + Oxygen <=> 2-Phenylacetamide + CO2 (R00698, EC 1.11.1.21). Catalysed by catalase-peroxidase: DCMF_19780.
  4-Coumaryl alcohol <=> p-Hydroxyphenyl lignin (R04007, EC 1.11.1.21). Catalysed by catalase-peroxidase: DCMF_19780.
  Coniferyl alcohol <=> Guaiacyl lignin (R02596, EC 1.11.1.21). Catalysed by catalase-peroxidase: DCMF_19780.
  Sinapyl alcohol <=> Syringyl lignin (R03919, EC 1.11.1.21). Catalysed by catalase-peroxidase: DCMF_19780.
  Itaconate <=> Itaconyl-CoA. ATP + Itaconate + CoA <=> ADP + Orthophosphate + Itaconyl-CoA (R02404, EC 6.2.1.5). Catalysed by succinyl-CoA synthetase alpha subunit: DCMF_00460, DCMF_09425, DCMF_16030; succinyl-CoA synthetase beta subunit: DCMF_00455, DCMF_09430.
  D-Fructose 6-phosphate <=> D-Fructose 1,6-bisphosphate. Diphosphate + D-Fructose 6-phosphate <=> Orthophosphate + D-Fructose 1,6-bisphosphate (R00764, EC 2.7.1.90). Catalysed by ATP-dependent phosphofructokinase / diphosphate-dependent phosphofructokinase: DCMF_16900.
  GTP <=> GMP. GTP + H2O <=> GMP + Diphosphate (R00426, EC 3.6.1.9). Catalysed by nucleoside triphosphate diphosphatase: DCMF_21475.
  GTP <=> Guanosine 3'-diphosphate 5'-triphosphate. ATP + GTP <=> AMP + Guanosine 3'-diphosphate 5'-triphosphate (R00429, EC 2.7.6.5). Catalysed by GTP diphosphokinase / guanosine-3',5'-bis(diphosphate) 3'-diphosphatase: DCMF_03405.
  Guanosine 3'-diphosphate 5'-triphosphate <=> Guanosine 3',5'-bis(diphosphate). Guanosine 3'-diphosphate 5'-triphosphate + H2O <=> Guanosine 3',5'-bis(diphosphate) + Orthophosphate (R03409, EC 3.6.1.11, 3.6.1.40). Catalysed by exopolyphosphatase / guanosine-5'-triphosphate,3'-diphosphate pyrophosphatase: DCMF_17400, DCMF_17405, DCMF_21525.
  Guanosine 3',5'-bis(diphosphate) <=> GDP. Guanosine 3',5'-bis(diphosphate) + H2O <=> GDP + Diphosphate (R00336, EC 3.1.7.2). Catalysed by GTP diphosphokinase / guanosine-3',5'-bis(diphosphate) 3'-diphosphatase: DCMF_03405.
  GDP <=> GTP. GTP + Pyruvate <=> GDP + Phosphoenolpyruvate (R00430, EC 2.7.1.40). Catalysed by pyruvate kinase: DCMF_00490, DCMF_01790.
  Guanine <=> GMP. GMP + Diphosphate <=> Guanine + 5-Phospho-alpha-D-ribose 1-diphosphate (R01229, EC 2.4.2.22, 2.4.2.8). Catalysed by hypoxanthine phosphoribosyltransferase: DCMF_13040; xanthine phosphoribosyltransferase: DCMF_17215.
  Xanthine <=> Xanthosine 5'-phosphate. Xanthosine 5'-phosphate + Diphosphate <=> Xanthine + 5-Phospho-alpha-D-ribose 1-diphosphate (R02142, EC 2.4.2.22, 2.4.2.8). Catalysed by hypoxanthine phosphoribosyltransferase: DCMF_13040; xanthine phosphoribosyltransferase: DCMF_17215.
  Xanthosine 5'-phosphate <=> Xanthosine. Xanthosine 5'-phosphate + H2O <=> Xanthosine + Orthophosphate (R02719, EC 3.1.3.5). Catalysed by 5'/3'-nucleotidase: DCMF_05665; 5'-nucleotidase / UDP-sugar diphosphatase: DCMF_02725.
  Xanthosine <=> Xanthine. Xanthosine + Orthophosphate <=> Xanthine + alpha-D-Ribose 1-phosphate (R02297, EC 2.4.2.1). Catalysed by purine/pyrimidine-nucleoside phosphorylase: DCMF_08455.
  dGTP <=> dGMP. dGTP + H2O <=> dGMP + Diphosphate (R01855, EC 3.6.1.-). Catalysed by XTP/dITP diphosphohydrolase: DCMF_12840.

The pathway described above: Metabolic pathways - Candidatus Formimonas warabiya
KEGG pathway fwa01100
